Transport, mitochondrial in Saccharomyces cerevisiae S288C
Subsystem of S. cerevisiae genome-scale model (Sophlechim/Modelagem-in-silico-de-plataformas-microbianas-em-escala-gen-mica), a genome-scale metabolic model of Saccharomyces cerevisiae S288C. It holds 60 reactions and 14 genes.

1. Transport of O2, mitochondrial
   oxygen [cytosol] <-> oxygen [mitochondrion]

2. Transport of CO2, mitochondrial
   CO2_CO2 [cytosol] <-> CO2_CO2 [mitochondrion]

3. Transport of ethanol, mitochondrial
   ethanol_C2H6O [cytosol] <-> ethanol_C2H6O [mitochondrion]

4. Transport of NH3, mitochondrial
   NH3_H3N [cytosol] <-> NH3_H3N [mitochondrion]

5. Transport of methane, mitochondrial
   methane_CH4 [cytosol] <-> methane_CH4 [mitochondrion]

6. Transport of tetrahydrofolate, mitochondrial
   tetrahydrofolate_C19H23N7O6 [mitochondrion] <-> tetrahydrofolate_C19H23N7O6 [cytosol]

7. Transport of 5,10-methylenetetrahydrofolate, mitochondrial
   5,10-methylenetetrahydrofolate_C20H23N7O6 [mitochondrion] <-> 5,10-methylenetetrahydrofolate_C20H23N7O6 [cytosol]

8. Transport of L-serine, mitochondrial
   L-serine_C3H7NO3 [mitochondrion] <-> L-serine_C3H7NO3 [cytosol]

9. Transport of glycine, mitochondrial
   glycine_C2H5NO2 [mitochondrion] <-> glycine_C2H5NO2 [cytosol]

10. Transport of 3-isopropylmalate, mitochondrial
   3-isopropylmalate_C7H12O5 [mitochondrion] <-> 3-isopropylmalate_C7H12O5 [cytosol]

11. Transport of 3-Carboxy-4-methyl-2-oxopentanoate, mitochondrial
   (2S)-2-isopropyl-3-oxosuccinate_C7H10O5 [mitochondrion] <-> (2S)-2-isopropyl-3-oxosuccinate_C7H10O5 [cytosol]

12. Transport of L-proline, mitochondrial
   L-proline_C5H9NO2 [mitochondrion] <-> L-proline_C5H9NO2 [cytosol]

13. Transport of CMP, mitochondrial
   CMP_C9H14N3O8P [mitochondrion] <-> CMP_C9H14N3O8P [cytosol]

14. Transport of acetate, mitochondrial
   acetate_C2H4O2 [mitochondrion] <-> acetate_C2H4O2 [cytosol]

15. Transport of O-acetylcarnitine, mitochondrial
   O-acetylcarnitine_C9H17NO4 [cytosol] -> O-acetylcarnitine_C9H17NO4 [mitochondrion]

16. Transport of carnitine, mitochondrial
   carnitinium_C7H15NO3 [mitochondrion] -> carnitinium_C7H15NO3 [cytosol]

17. Transport of 2-acetolactate, mitochondrial
   2-acetolactate_C5H8O4 [cytosol] <-> 2-acetolactate_C5H8O4 [mitochondrion]

18. Transport of acetoacetate, mitochondrial
   acetoacetate_C4H6O3 [cytosol] <-> acetoacetate_C4H6O3 [mitochondrion]

19. Transport of sulfate, mitochondrial
   sulfate_H2O4S [cytosol] -> H(+) [mitochondrion] + sulfate_H2O4S [mitochondrion]

20. Transport of L-threonine, mitochondrial
   L-threonine_C4H9NO3 [mitochondrion] <-> L-threonine_C4H9NO3 [cytosol]

21. Transport of 2-oxoadipate, mitochondrial
   2-oxoadipate_C6H8O5 [mitochondrion] -> 2-oxoadipate_C6H8O5 [cytosol]

22. Mitochondrial oxaloacetate transport protein
   oxaloacetate_C4H4O5 [cytosol] <-> H(+) [mitochondrion] + oxaloacetate_C4H4O5 [mitochondrion]
   Genes: OAC1 [YKL120W]

23. Tricarboxylate transport protein
   citrate_C6H8O7 [cytosol] + phosphoenolpyruvate_C3H5O6P [mitochondrion] <-> citrate_C6H8O7 [mitochondrion] + phosphoenolpyruvate_C3H5O6P [cytosol]
   Genes: CTP1 [YBR291C]

24. Tricarboxylate transport protein
   citrate_C6H8O7 [cytosol] + malate_C4H6O5 [mitochondrion] <-> citrate_C6H8O7 [mitochondrion] + malate_C4H6O5 [cytosol]
   Genes: CTP1 [YBR291C]

25. Tricarboxylate transport protein
   citrate_C6H8O7 [cytosol] + isocitrate_C6H8O7 [mitochondrion] <-> citrate_C6H8O7 [mitochondrion] + isocitrate_C6H8O7 [cytosol]
   Genes: CTP1 [YBR291C]

26. Mitochondrial 2-oxodicarboxylate carrier 1
   2-oxoglutarate_C5H6O5 [mitochondrion] + citrate_C6H8O7 [cytosol] <-> 2-oxoglutarate_C5H6O5 [cytosol] + citrate_C6H8O7 [mitochondrion]
   Genes: ODC1 [YPL134C]

27. Mitochondrial 2-oxodicarboxylate carrier 1
   2-oxoglutarate_C5H6O5 [mitochondrion] + oxaloglutarate_C7H8O7 [cytosol] <-> 2-oxoglutarate_C5H6O5 [cytosol] + oxaloglutarate_C7H8O7 [mitochondrion]
   Genes: ODC1 [YPL134C]

28. Mitochondrial 2-oxodicarboxylate carrier 2
   2-oxoglutarate_C5H6O5 [mitochondrion] + oxaloglutarate_C7H8O7 [cytosol] <-> 2-oxoglutarate_C5H6O5 [cytosol] + oxaloglutarate_C7H8O7 [mitochondrion]
   Genes: ODC2 [YOR222W]

29. Mitochondrial 2-oxodicarboxylate carrier 1
   2-oxoglutarate_C5H6O5 [mitochondrion] + malate_C4H6O5 [cytosol] <-> 2-oxoglutarate_C5H6O5 [cytosol] + malate_C4H6O5 [mitochondrion]
   Genes: ODC1 [YPL134C]

30. Mitochondrial dicarboxylate transporter
   malate_C4H6O5 [cytosol] + succinate_C4H6O4 [mitochondrion] <-> malate_C4H6O5 [mitochondrion] + succinate_C4H6O4 [cytosol]
   Genes: DIC1 [YLR348C]

31. Mitochondrial dicarboxylate transporter
   malate_C4H6O5 [cytosol] + phosphate_H3O4P [mitochondrion] <-> malate_C4H6O5 [mitochondrion] + phosphate_H3O4P [cytosol]
   Genes: DIC1 [YLR348C]

32. ADP,ATP carrier protein 1
   ADP_C10H15N5O10P2 [cytosol] + ATP_C10H16N5O13P3 [mitochondrion] + phosphate_H3O4P [cytosol] -> ADP_C10H15N5O10P2 [mitochondrion] + ATP_C10H16N5O13P3 [cytosol] + H(+) [mitochondrion] + phosphate_H3O4P [mitochondrion]
   Genes: AAC1 [YMR056C]

33. Mitochondrial phosphate carrier protein
   phosphate_H3O4P [cytosol] <-> H(+) [mitochondrion] + phosphate_H3O4P [mitochondrion]
   Genes: MIR1 [YJR077C]

34. Mitochondrial phosphate carrier protein 2
   hydroxide_H2O [mitochondrion] + phosphate_H3O4P [cytosol] <-> phosphate_H3O4P [mitochondrion]
   Genes: PIC2 [YER053C]

35. Mitochondrial dicarboxylate transporter
   phosphate_H3O4P [mitochondrion] + succinate_C4H6O4 [cytosol] -> phosphate_H3O4P [cytosol] + succinate_C4H6O4 [mitochondrion]
   Genes: DIC1 [YLR348C]

36. ADP, ATP carrier protein 2
   ADP_C10H15N5O10P2 [cytosol] + ATP_C10H16N5O13P3 [mitochondrion] + phosphate_H3O4P [cytosol] -> ADP_C10H15N5O10P2 [mitochondrion] + ATP_C10H16N5O13P3 [cytosol] + H(+) [mitochondrion] + phosphate_H3O4P [mitochondrion]
   Genes: PET9 [YBL030C]

37. Transport of malonate, mitochondrial
   malonate_C3H4O4 [cytosol] + phosphate_H3O4P [mitochondrion] <-> malonate_C3H4O4 [mitochondrion] + phosphate_H3O4P [cytosol]

38. ADP,ATP carrier protein 3
   ADP_C10H15N5O10P2 [cytosol] + ATP_C10H16N5O13P3 [mitochondrion] + phosphate_H3O4P [cytosol] -> ADP_C10H15N5O10P2 [mitochondrion] + ATP_C10H16N5O13P3 [cytosol] + H(+) [mitochondrion] + phosphate_H3O4P [mitochondrion]
   Genes: AAC3 [YBR085W]

39. Succinate/fumarate mitochondrial transporter
   fumarate_C4H4O4 [mitochondrion] + succinate_C4H6O4 [cytosol] -> fumarate_C4H4O4 [cytosol] + succinate_C4H6O4 [mitochondrion]
   Genes: SFC1 [YJR095W]

40. Transport of 2-isopropylmalate, mitochondrial
   2-isopropylmalate_C7H12O5 [cytosol] <-> 2-isopropylmalate_C7H12O5 [mitochondrion]

41. Transport of (R)-lactate, mitochondrial
   (R)-lactate_C3H6O3 [cytosol] <-> (R)-lactate_C3H6O3 [mitochondrion] + H(+) [mitochondrion]

42. Transport of pyruvate, mitochondrial
   pyruvate_C3H4O3 [cytosol] <-> H(+) [mitochondrion] + pyruvate_C3H4O3 [mitochondrion]

43. Transport of glutamate, mitochondrial
   L-glutamate_C5H9NO4 [cytosol] <-> glutamate_C5H9NO4 [mitochondrion] + H(+) [mitochondrion]

44. Transport of glutamate, mitochondrial
   hydroxide_H2O [mitochondrion] + L-glutamate_C5H9NO4 [cytosol] -> glutamate_C5H9NO4 [mitochondrion]

45. Mitochondrial ornithine carrier protein
   H(+) [mitochondrion] + L-ornithine_C5H12N2O2 [cytosol] <-> L-ornithine_C5H12N2O2 [mitochondrion]
   Genes: ORT1 [YOR130C]

46. Mitochondrial carnitine carrier
   carnitinium_C7H15NO3 [mitochondrion] + O-acetylcarnitine_C9H17NO4 [cytosol] -> carnitinium_C7H15NO3 [cytosol] + O-acetylcarnitine_C9H17NO4 [mitochondrion]
   Genes: CRC1 [YOR100C]

47. Transport of (R)-2-oxoisovalerate, mitochondrial
   3-methyl-2-oxobutanoate_C5H8O3 [cytosol] <-> 3-methyl-2-oxobutanoate_C5H8O3 [mitochondrion]

48. Mitochondrial FAD carrier protein FLX1
   FAD_C27H33N9O15P2 [cytosol] + FMN_C17H21N4O9P [mitochondrion] -> FAD_C27H33N9O15P2 [mitochondrion] + FMN_C17H21N4O9P [cytosol]
   Genes: FLX1 [YIL134W]

49. Transport of riboflavin, mitochondrial
   riboflavin_C17H20N4O6 [cytosol] <-> riboflavin_C17H20N4O6 [mitochondrion]

50. Transport of dethiobiotin, mitochondrial
   dethiobiotin_C10H18N2O3 [cytosol] <-> dethiobiotin_C10H18N2O3 [mitochondrion]

51. Transport of (S)-3-hydroxy-3-methylglutaryl-CoA, mitochondrial
   (S)-3-hydroxy-3-methylglutaryl-CoA_C27H44N7O20P3S [cytosol] <-> (S)-3-hydroxy-3-methylglutaryl-CoA_C27H44N7O20P3S [mitochondrion]

52. Transport of (R)-mevalonate, mitochondrial
   (R)-mevalonate_C6H12O4 [cytosol] <-> (R)-mevalonate_C6H12O4 [mitochondrion]

53. Transport of phosphatidate, mitochondrial
   phosphatidate_C5H7O8PR2 [cytosol] <-> phosphatidate_C5H7O8PR2 [mitochondrion]

54. Transport of pantetheine 4'-phosphate, mitochondrial
   pantetheine 4'-phosphate_C11H23N2O7PS [cytosol] <-> pantetheine 4'-phosphate_C11H23N2O7PS [mitochondrion]

55. Transport of adenine, mitochondrial
   adenine_C5H5N5 [cytosol] <-> adenine_C5H5N5 [mitochondrion]

56. Transport of 5-phospho-alpha-D-ribose 1-diphosphate, mitochondrial
   5-phospho-alpha-D-ribose 1-diphosphate_C5H13O14P3 [cytosol] <-> 5-phospho-alpha-D-ribose 1-diphosphate_C5H13O14P3 [mitochondrion]

57. Transport of dihydrofolate, mitochondrial
   dihydrofolate_C19H21N7O6 [cytosol] <-> dihydrofolate_C19H21N7O6 [mitochondrion]

58. Transport of pyridine-2,3-dicarboxylate, mitochondrial
   quinolinate_C7H5NO4 [cytosol] <-> quinolinate_C7H5NO4 [mitochondrion]

59. Transport of S-adenosyl-L-methionine, mitochondrial
   S-adenosyl-L-methionine_C15H22N6O5S [cytosol] <-> S-adenosyl-L-methionine_C15H22N6O5S [mitochondrion]

60. Transport of S-adenosyl-L-homocysteine, mitochondrial
   S-adenosyl-L-homocysteine_C14H20N6O5S [cytosol] <-> S-adenosyl-L-homocysteine_C14H20N6O5S [mitochondrion]

Genes: AAC1, PET9, AAC3, MIR1, PIC2, DIC1, OAC1, CTP1, ORT1, CRC1, FLX1, SFC1, ODC1, ODC2